AUG15_reduced_model_CF_ZeLa_P6_Bio144 (LewisLabUCSD/iCHO3K): FATTY ACID METABOLISM (part 5 of 8)
Organism: an organism or community that the file does not name
1197 reactions and 124 genes.

619. Very-Long-Chain 3-Oxoacyl Coenzyme A Synthase
   proton + malonyl coa c24h33n7o19p3s + 9z-eicosenoyl coenzyme a -> co2 + coenzyme a + 3-oxo-11cis-docosenoyl coenzyme a  (cytosol)
   Genes: Elovl5 or Elovl1 or Elovl4 or Elovl3 or Elovl7 or LOC100763438 or Elovl2

620. Very-Long-Chain 3-Oxoacyl Coenzyme A Reductase
   proton + nicotinamide adenine dinucleotide phosphate - reduced + 3-oxo-11cis-docosenoyl coenzyme a -> nicotinamide adenine dinucleotide phosphate + 3(s)-hydroxy-11cis-docosenoyl coenzyme a  (cytosol)
   Genes: Hsd17b12

621. Very-Long-Chain (3R)-3-Hydroxyacyl Coenzyme A Dehydratase
   3(s)-hydroxy-11cis-docosenoyl coenzyme a -> h2o + trans,cis-2,11-docosadienoyl coenzyme a  (cytosol)
   Genes: Hacd3 or Higd2a or Hacd1 or Hacd4 or Hacd2

622. Very-Long-Chain Enoyl Coenzyme A Reductase
   proton + nicotinamide adenine dinucleotide phosphate - reduced + trans,cis-2,11-docosadienoyl coenzyme a -> nicotinamide adenine dinucleotide phosphate + 11z-docosenoyl coenzyme a  (cytosol)
   Genes: Tecr or Tecrl

623. Long-Chain-Fatty-Acid Coenzyme A Ligase
   atp c10h12n5o13p3 + coenzyme a + 11z-docosenoic acid <-> amp c10h12n5o7p + diphosphate + 11z-docosenoyl coenzyme a  (cytosol)
   Genes: Acsl4 or Acsbg1 or Acsl3 or Acsbg2 or Slc27a2 or Acsl1 or Acsl6 or Acsl5

624. Palmitoyl Coenzyme A Hydrolase
   h2o + 11z-docosenoyl coenzyme a -> proton + coenzyme a + 11z-docosenoic acid  (cytosol)
   Genes: LOC100753222 or LOC100753824 or Acot7 or Baat or LOC100756541 or Them5 or Them4 or LOC100772859 or LOC100773433 or LOC118238884

625. acyl-CoA thioesterase (C18:0)
   h2o + stearoyl-coa (n-c18:0coa) -> proton + coenzyme a + octadecanoate (n-c18:0)  (cytosol)
   Genes: Acot7 or Acot11 or Acot13 or LOC100773433

626. C180 fatty acid activation
   atp c10h12n5o13p3 + coenzyme a + octadecanoate (n-c18:0) -> amp c10h12n5o7p + diphosphate + stearoyl-coa (n-c18:0coa)  (cytosol)
   Genes: Acsl1 or Acsl3 or Acsbg1 or Acsl4 or Acsl6 or LOC100772169 or Acsbg2 or Acsl5 or LOC100773414 or Slc27a3

627. RE0565, EC 2.3.1.199
   proton + stearoyl-coa (n-c18:0coa) + malonyl coa c24h33n7o19p3s -> co2 + coenzyme a + 3-oxoicosanoyl-coa(4-)  (cytosol)
   Genes: Elovl4 or LOC100763438 or Elovl5 or Elovl2

628. RE0566
   proton + nicotinamide adenine dinucleotide phosphate - reduced + 3-oxoicosanoyl-coa(4-) <-> nicotinamide adenine dinucleotide phosphate + 3-hydroxyeicosanoyl-coa (4-)  (cytosol)

629. RE0567
   3-hydroxyeicosanoyl-coa (4-) <-> h2o + trans-2-icosenoyl-CoA(4-)  (cytosol)

630. RE0568
   proton + nicotinamide adenine dinucleotide phosphate - reduced + trans-2-icosenoyl-CoA(4-) <-> nicotinamide adenine dinucleotide phosphate + arachidyl coenzyme a  (cytosol)
   Genes: Rpl14

631. acyl-CoA thioesterase (C20:0)
   h2o + arachidyl coenzyme a -> proton + coenzyme a + arachidic acid  (cytosol)
   Genes: Acot7 or Acot13 or LOC100773433

632. fatty-acid--CoA ligase
   atp c10h12n5o13p3 + coenzyme a + arachidic acid -> amp c10h12n5o7p + diphosphate + arachidyl coenzyme a  (cytosol)
   Genes: Acsl1 or Acsl3 or Acsl4 or Acsl5 or Acsl6 or Acsbg2 or LOC100773414

633. acyl-CoA thioesterase (C18:32)
   h2o + (9Z,12Z,15Z-Octadecatrienoyl) coenzyme A -> proton + coenzyme a + alpha-linolenic acid, c18:3, n-3  (cytosol)
   Genes: Acot7 or Acot11 or Acot13 or LOC100773433

634. fatty-acid--CoA ligase, EC 6.2.1.3
   atp c10h12n5o13p3 + coenzyme a + alpha-linolenic acid, c18:3, n-3 -> amp c10h12n5o7p + diphosphate + (9Z,12Z,15Z-Octadecatrienoyl) coenzyme A  (cytosol)
   Genes: Acsl1 or Acsl3 or Acsbg1 or Acsl4 or Acsl6 or LOC100772169 or Acsbg2 or Acsl5 or LOC100773414 or Slc27a3

635. HMR 2472
   proton + o2 + nicotinamide adenine dinucleotide phosphate - reduced + (9Z,12Z,15Z-Octadecatrienoyl) coenzyme A -> 2 h2o + nicotinamide adenine dinucleotide phosphate + stearidonyl coenzyme a  (cytosol)
   Genes: Fads2 or Fads1 or Fads3

636. Very-Long-Chain 3-Oxoacyl Coenzyme A Synthase
   proton + (9Z,12Z,15Z-Octadecatrienoyl) coenzyme A + malonyl coa c24h33n7o19p3s -> co2 + coenzyme a + 3-oxoeicosa-cis,cis,cis-11,14,17-trienoyl coenzyme a  (cytosol)
   Genes: Elovl5 or Elovl1 or Elovl4 or Elovl3 or Elovl7 or LOC100763438 or Elovl2

637. Very-Long-Chain 3-Oxoacyl Coenzyme A Reductase
   proton + nicotinamide adenine dinucleotide phosphate - reduced + 3-oxoeicosa-cis,cis,cis-11,14,17-trienoyl coenzyme a -> nicotinamide adenine dinucleotide phosphate + (3s)-hydroxy-eicosa-cis,cis,cis-11,14,17-trienoyl coenzyme a  (cytosol)
   Genes: Hsd17b12

638. Very-Long-Chain (3R)-3-Hydroxyacyl Coenzyme A Dehydratase
   (3s)-hydroxy-eicosa-cis,cis,cis-11,14,17-trienoyl coenzyme a -> h2o + trans,cis,cis,cis-2,11,14,17-eicosatetraenoyl coenzyme a  (cytosol)
   Genes: Hacd3 or Higd2a or Hacd1 or Hacd4 or Hacd2

639. Very-Long-Chain Enoyl Coenzyme A Reductase
   proton + nicotinamide adenine dinucleotide phosphate - reduced + trans,cis,cis,cis-2,11,14,17-eicosatetraenoyl coenzyme a -> nicotinamide adenine dinucleotide phosphate + 11z,14z,17z-eicosatrienoyl coenzyme a  (cytosol)
   Genes: Tecr or Tecrl

640. Long-Chain-Fatty-Acid Coenzyme A Ligase
   atp c10h12n5o13p3 + coenzyme a + 11z,14z,17z-eicosatrienoic acid <-> amp c10h12n5o7p + diphosphate + 11z,14z,17z-eicosatrienoyl coenzyme a  (cytosol)
   Genes: Acsl4 or Acsbg1 or Acsl3 or Acsbg2 or Slc27a2 or Acsl1 or Acsl6 or Acsl5

641. Palmitoyl Coenzyme A Hydrolase
   h2o + 11z,14z,17z-eicosatrienoyl coenzyme a -> proton + coenzyme a + 11z,14z,17z-eicosatrienoic acid  (cytosol)
   Genes: LOC100753222 or LOC100753824 or Acot7 or Baat or LOC100756541 or Them5 or Them4 or LOC100772859 or LOC100773433 or LOC118238884

642. Very-Long-Chain 3-Oxoacyl Coenzyme A Synthase
   proton + malonyl coa c24h33n7o19p3s + 11z,14z,17z-eicosatrienoyl coenzyme a -> co2 + coenzyme a + 3-oxo-docosa-13,16,19-all-cis-trienoyl coenzyme a  (cytosol)
   Genes: Elovl5 or Elovl1 or Elovl4 or Elovl3 or Elovl7 or LOC100763438 or Elovl2

643. Very-Long-Chain 3-Oxoacyl Coenzyme A Reductase
   proton + nicotinamide adenine dinucleotide phosphate - reduced + 3-oxo-docosa-13,16,19-all-cis-trienoyl coenzyme a -> nicotinamide adenine dinucleotide phosphate + 3(s)-hydroxy-docosa-13,16,19-all-cis-trienoyl coenzyme a  (cytosol)
   Genes: Hsd17b12

644. Very-Long-Chain (3R)-3-Hydroxyacyl Coenzyme A Dehydratase
   3(s)-hydroxy-docosa-13,16,19-all-cis-trienoyl coenzyme a -> h2o + trans,cis,cis,cis-2,13,16,19-docosatetraenoyl coenzyme a  (cytosol)
   Genes: Hacd3 or Higd2a or Hacd1 or Hacd4 or Hacd2

645. Very-Long-Chain Enoyl Coenzyme A Reductase
   proton + nicotinamide adenine dinucleotide phosphate - reduced + trans,cis,cis,cis-2,13,16,19-docosatetraenoyl coenzyme a -> nicotinamide adenine dinucleotide phosphate + 13z,16z,19z-docosatrienoyl coenzyme a  (cytosol)
   Genes: Tecr or Tecrl

646. Long-Chain-Fatty-Acid Coenzyme A Ligase
   atp c10h12n5o13p3 + coenzyme a + 13z,16z,19z-docosatrienoic acid <-> amp c10h12n5o7p + diphosphate + 13z,16z,19z-docosatrienoyl coenzyme a  (cytosol)
   Genes: Acsl4 or Acsbg1 or Acsl3 or Acsbg2 or Slc27a2 or Acsl1 or Acsl6 or Acsl5

647. Palmitoyl Coenzyme A Hydrolase
   h2o + 13z,16z,19z-docosatrienoyl coenzyme a -> proton + coenzyme a + 13z,16z,19z-docosatrienoic acid  (cytosol)
   Genes: LOC100753222 or LOC100753824 or Acot7 or Baat or LOC100756541 or Them5 or Them4 or LOC100772859 or LOC100773433 or LOC118238884

648. acyl-CoA thioesterase (C22:0)
   h2o + docosanoyl coenzyme a -> proton + coenzyme a + behenate, docosanoate  (cytosol)
   Genes: Acot7 or Acot11 or Acot13 or LOC100773433 or Acot6

649. acyl-coenzyme A thioesterase (n-C18:1CoA)
   h2o + cis-vaccenoyl CoA -> proton + coenzyme a + vaccenic acid  (cytosol)
   Genes: Acot7 or Acot11 or Acot13 or Acot12 or Them4

650. fatty-acid--CoA ligase (n-C18:12)
   atp c10h12n5o13p3 + coenzyme a + vaccenic acid -> amp c10h12n5o7p + diphosphate + cis-vaccenoyl CoA  (cytosol)
   Genes: Acsl1 or Acsl3 or Acsbg1 or Acsl4 or Acsl6 or LOC100772169 or Acsbg2 or Acsl5 or LOC100773414 or Slc27a3

651. Very-Long-Chain 3-Oxoacyl Coenzyme A Synthase
   proton + cis-vaccenoyl CoA + malonyl coa c24h33n7o19p3s -> co2 + coenzyme a + (13Z)-3-oxoicosenoyl-CoA(4-)  (cytosol)
   Genes: Elovl5 or Elovl1 or Elovl4 or Elovl3 or Elovl7 or LOC100763438 or Elovl2

652. Very-Long-Chain 3-Oxoacyl Coenzyme A Reductase
   proton + nicotinamide adenine dinucleotide phosphate - reduced + (13Z)-3-oxoicosenoyl-CoA(4-) -> nicotinamide adenine dinucleotide phosphate + 3(s)-hydroxy-13-cis-eicosenoyl coenzyme a  (cytosol)
   Genes: Hsd17b12

653. Very-Long-Chain (3R)-3-Hydroxyacyl Coenzyme A Dehydratase
   3(s)-hydroxy-13-cis-eicosenoyl coenzyme a -> h2o + trans,cis-2,13-eicosadienoyl coenzyme a  (cytosol)
   Genes: Hacd3 or Higd2a or Hacd1 or Hacd4 or Hacd2

654. Very-Long-Chain Enoyl Coenzyme A Reductase
   proton + nicotinamide adenine dinucleotide phosphate - reduced + trans,cis-2,13-eicosadienoyl coenzyme a -> nicotinamide adenine dinucleotide phosphate + 13z-eicosenoyl coenzyme a  (cytosol)
   Genes: Tecr or Tecrl

655. Long-Chain-Fatty-Acid Coenzyme A Ligase
   atp c10h12n5o13p3 + coenzyme a + 13z-eicosenoic acid <-> amp c10h12n5o7p + diphosphate + 13z-eicosenoyl coenzyme a  (cytosol)
   Genes: Acsl4 or Acsbg1 or Acsl3 or Acsbg2 or Slc27a2 or Acsl1 or Acsl6 or Acsl5

656. Palmitoyl Coenzyme A Hydrolase
   h2o + 13z-eicosenoyl coenzyme a -> proton + coenzyme a + 13z-eicosenoic acid  (cytosol)
   Genes: LOC100753222 or LOC100753824 or Acot7 or Baat or LOC100756541 or Them5 or Them4 or LOC100772859 or LOC100773433 or LOC118238884

657. Long-Chain-Fatty-Acid Coenzyme A Ligase
   atp c10h12n5o13p3 + coenzyme a + tridecanoic acid <-> amp c10h12n5o7p + diphosphate + tridecanoyl coenzyme a  (cytosol)
   Genes: Acsl4 or Acsbg1 or Acsl3 or Acsbg2 or Slc27a2 or Acsl1 or Acsl6 or Acsl5

658. Palmitoyl Coenzyme A Hydrolase
   h2o + tridecanoyl coenzyme a -> proton + coenzyme a + tridecanoic acid  (cytosol)
   Genes: LOC100753222 or LOC100753824 or Acot7 or Baat or LOC100756541 or Them5 or Them4 or LOC100772859 or LOC100773433 or LOC118238884

659. Very-Long-Chain 3-Oxoacyl Coenzyme A Synthase
   proton + nervonyl coenzyme a + malonyl coa c24h33n7o19p3s -> co2 + coenzyme a + 3-oxo-hexacosenoyl coenzyme a  (cytosol)
   Genes: Elovl5 or Elovl1 or Elovl4 or Elovl3 or Elovl7 or LOC100763438 or Elovl2

660. Very-Long-Chain 3-Oxoacyl Coenzyme A Reductase
   proton + nicotinamide adenine dinucleotide phosphate - reduced + 3-oxo-hexacosenoyl coenzyme a -> nicotinamide adenine dinucleotide phosphate + 3(s)-hydroxy-hexacosenoyl coenzyme a  (cytosol)
   Genes: Hsd17b12

661. Very-Long-Chain (3R)-3-Hydroxyacyl Coenzyme A Dehydratase
   3(s)-hydroxy-hexacosenoyl coenzyme a -> h2o + trans,cis-2,17-hexacosadienoyl coenzyme a  (cytosol)
   Genes: Hacd3 or Higd2a or Hacd1 or Hacd4 or Hacd2

662. Very-Long-Chain Enoyl Coenzyme A Reductase
   proton + nicotinamide adenine dinucleotide phosphate - reduced + trans,cis-2,17-hexacosadienoyl coenzyme a -> nicotinamide adenine dinucleotide phosphate + 17z-hexacosenoyl coenzyme a  (cytosol)
   Genes: Tecr or Tecrl

663. Long-Chain-Fatty-Acid Coenzyme A Ligase
   atp c10h12n5o13p3 + coenzyme a + 17z-hexacosenoic acid <-> amp c10h12n5o7p + diphosphate + 17z-hexacosenoyl coenzyme a  (cytosol)
   Genes: Acsl4 or Acsbg1 or Acsl3 or Acsbg2 or Slc27a2 or Acsl1 or Acsl6 or Acsl5

664. Palmitoyl Coenzyme A Hydrolase
   h2o + 17z-hexacosenoyl coenzyme a -> proton + coenzyme a + 17z-hexacosenoic acid  (cytosol)
   Genes: LOC100753222 or LOC100753824 or Acot7 or Baat or LOC100756541 or Them5 or Them4 or LOC100772859 or LOC100773433 or LOC118238884

665. Very-Long-Chain 3-Oxoacyl Coenzyme A Synthase
   proton + malonyl coa c24h33n7o19p3s + 6Z,9Z-octadecadienoyl-CoA -> co2 + coenzyme a + 3-oxo-eicosadienoyl coenzyme a  (cytosol)
   Genes: Elovl5 or Elovl1 or Elovl4 or Elovl3 or Elovl7 or LOC100763438 or Elovl2

666. Very-Long-Chain 3-Oxoacyl Coenzyme A Reductase
   proton + nicotinamide adenine dinucleotide phosphate - reduced + 3-oxo-eicosadienoyl coenzyme a -> nicotinamide adenine dinucleotide phosphate + 3(s)-hydroxy-3-oxo-eicosadienoyl coenzyme a  (cytosol)
   Genes: Hsd17b12

667. Very-Long-Chain (3R)-3-Hydroxyacyl Coenzyme A Dehydratase
   3(s)-hydroxy-3-oxo-eicosadienoyl coenzyme a -> h2o + trans,cis-2,8,11-eicosatrienoyl coenzyme a  (cytosol)
   Genes: Hacd3 or Higd2a or Hacd1 or Hacd4 or Hacd2

668. Very-Long-Chain Enoyl Coenzyme A Reductase
   proton + nicotinamide adenine dinucleotide phosphate - reduced + trans,cis-2,8,11-eicosatrienoyl coenzyme a -> nicotinamide adenine dinucleotide phosphate + 8z,11z-eicosadienoyl coenzyme a  (cytosol)
   Genes: Tecr or Tecrl

669. Long-Chain-Fatty-Acid Coenzyme A Ligase
   atp c10h12n5o13p3 + coenzyme a + 8z,11z-eicosadienoic acid <-> amp c10h12n5o7p + diphosphate + 8z,11z-eicosadienoyl coenzyme a  (cytosol)
   Genes: Acsl4 or Acsbg1 or Acsl3 or Acsbg2 or Slc27a2 or Acsl1 or Acsl6 or Acsl5

670. Palmitoyl Coenzyme A Hydrolase
   h2o + 8z,11z-eicosadienoyl coenzyme a -> proton + coenzyme a + 8z,11z-eicosadienoic acid  (cytosol)
   Genes: LOC100753222 or LOC100753824 or Acot7 or Baat or LOC100756541 or Them5 or Them4 or LOC100772859 or LOC100773433 or LOC118238884

671. HMR 2365
   proton + o2 + nicotinamide adenine dinucleotide phosphate - reduced + 8z,11z-eicosadienoyl coenzyme a -> 2 h2o + nicotinamide adenine dinucleotide phosphate + 5z,8z,11z-eicosatrienoyl coenzyme a  (cytosol)
   Genes: Fads2 or Fads1 or Fads3

672. Long-Chain-Fatty-Acid Coenzyme A Ligase
   atp c10h12n5o13p3 + coenzyme a + 5z,8z,11z-eicosatrienoic acid <-> amp c10h12n5o7p + proton + diphosphate + 5z,8z,11z-eicosatrienoyl coenzyme a  (cytosol)
   Genes: Acsl4 or Acsbg1 or Acsl3 or Acsbg2 or Slc27a2 or Acsl1 or Acsl6 or Acsl5

673. Palmitoyl Coenzyme A Hydrolase
   h2o + 5z,8z,11z-eicosatrienoyl coenzyme a -> coenzyme a + 5z,8z,11z-eicosatrienoic acid  (cytosol)
   Genes: LOC100753222 or LOC100753824 or Acot7 or Baat or LOC100756541 or Them5 or Them4 or LOC100772859 or LOC100773433 or LOC118238884

674. b-ketoacyl synthetase (palmitate, n-C16:0), EC 2.3.1.41, 2.3.1.85
   20 proton + 14 nicotinamide adenine dinucleotide phosphate - reduced + acetyl-coa + 7 malonyl coa c24h33n7o19p3s -> 6 h2o + 7 co2 + 14 nicotinamide adenine dinucleotide phosphate + 8 coenzyme a + hexadecanoate (n-c16:0)  (cytosol)
   Genes: Fasn or (Fasn and LOC100763438) or Elovl5 or Elovl2

675. C160 fatty acid activation
   atp c10h12n5o13p3 + coenzyme a + hexadecanoate (n-c16:0) -> amp c10h12n5o7p + diphosphate + palmitoyl-coa (n-c16:0coa)  (cytosol)
   Genes: Acsl1 or Acsl3 or Acsbg1 or Acsl4 or Acsl6 or LOC100772169 or Acsbg2 or Acsl5 or LOC100773414 or Slc27a3

676. acyl-CoA thioesterase (C16:0)
   h2o + palmitoyl-coa (n-c16:0coa) -> proton + coenzyme a + hexadecanoate (n-c16:0)  (cytosol)
   Genes: Acot7 or Acot11 or Acot13 or Acot12 or Them4

677. BiGGRxn48
   proton + o2 + nicotinamide adenine dinucleotide phosphate - reduced + palmitoyl-coa (n-c16:0coa) <-> 2 h2o + nicotinamide adenine dinucleotide phosphate + hexadec-2-enoyl-CoA  (cytosol)
   Genes: LOC100751184 or Scd5

678. fatty-acid--CoA ligase (hexadecenoate)
   atp c10h12n5o13p3 + coenzyme a + hexadecenoate (n-c16:1) <-> amp c10h12n5o7p + diphosphate + hexadec-2-enoyl-CoA  (cytosol)
   Genes: Acsl1 or Acsl3 or Acsbg1 or Acsl4 or Acsl6 or LOC100772169 or Acsbg2 or Acsl5 or LOC100773414 or Slc27a3

679. acyl-CoA thioesterase (C16:1)
   h2o + hexadec-2-enoyl-CoA -> proton + coenzyme a + hexadecenoate (n-c16:1)  (cytosol)
   Genes: Acot7 or Acot11 or Acot13 or LOC100773433

680. EC:6.2.1.3
   atp c10h12n5o13p3 + coenzyme a + hexadecenoate (n-c16:1) -> amp c10h12n5o7p + diphosphate + trans-hexadec-2-enoyl-coa  (cytosol)
   Genes: Acsl4 or Acsl3 or Acsbg2 or Slc27a2 or Acsl1 or Acsl6 or Acsl5

681. Stearoyl Coenzyme A 9-Desaturase
   proton + o2 + nicotinamide adenine dinucleotide phosphate - reduced + palmitoyl-coa (n-c16:0coa) -> 2 h2o + nicotinamide adenine dinucleotide phosphate + 7z-hexadecenoyl coenzyme a  (cytosol)
   Genes: LOC100750890 or Scd5

682. Long-Chain-Fatty-Acid Coenzyme A Ligase
   atp c10h12n5o13p3 + coenzyme a + 7z-hexadecenoic acid <-> amp c10h12n5o7p + diphosphate + 7z-hexadecenoyl coenzyme a  (cytosol)
   Genes: Acsl4 or Acsbg1 or Acsl3 or Acsbg2 or Slc27a2 or Acsl1 or Acsl6 or Acsl5

683. Palmitoyl Coenzyme A Hydrolase
   h2o + 7z-hexadecenoyl coenzyme a -> proton + coenzyme a + 7z-hexadecenoic acid  (cytosol)
   Genes: LOC100753222 or LOC100753824 or Acot7 or Baat or LOC100756541 or Them5 or Them4 or LOC100772859 or LOC100773433 or LOC118238884

684. Malonyl-CoA-ACP transacylase, EC 2.3.1.-, 2.3.1.0, 2.3.1.39
   acyl carrier protein + malonyl coa c24h33n7o19p3s <-> coenzyme a + malonyl-[acyl-carrier protein]  (cytosol)
   Genes: Fasn

685. Fatty-Acid Synthase
   proton + malonyl-[acyl-carrier protein] + propanoyl-acp -> co2 + acyl carrier protein + 3-oxopentanoyl-acp  (cytosol)
   Genes: Fasn

686. Fatty-Acid Synthase
   propanoyl-coa + acyl carrier protein -> coenzyme a + propanoyl-acp  (cytosol)
   Genes: Fasn

687. Fatty-Acid Synthase
   proton + nicotinamide adenine dinucleotide phosphate - reduced + 3-oxopentanoyl-acp -> nicotinamide adenine dinucleotide phosphate + 3-hydroxypentanoyl-acp  (cytosol)
   Genes: Fasn

688. Fatty-Acid Synthase
   3-hydroxypentanoyl-acp -> h2o + (2e)-pentenoyl-acp  (cytosol)
   Genes: Fasn

689. Fatty-Acid Synthase
   proton + nicotinamide adenine dinucleotide phosphate - reduced + (2e)-pentenoyl-acp -> nicotinamide adenine dinucleotide phosphate + pentanoyl-acp  (cytosol)
   Genes: Fasn

690. Fatty-Acid Synthase
   proton + malonyl-[acyl-carrier protein] + pentanoyl-acp -> co2 + acyl carrier protein + 3-oxoheptanoyl-acp  (cytosol)
   Genes: Fasn

691. Fatty-Acid Synthase
   proton + nicotinamide adenine dinucleotide phosphate - reduced + 3-oxoheptanoyl-acp -> nicotinamide adenine dinucleotide phosphate + 3-hydroxyheptanoyl-acp  (cytosol)
   Genes: Fasn

692. Fatty-Acid Synthase
   3-hydroxyheptanoyl-acp -> h2o + (2e)-heptenoyl-acp  (cytosol)
   Genes: Fasn

693. Fatty-Acid Synthase
   proton + nicotinamide adenine dinucleotide phosphate - reduced + (2e)-heptenoyl-acp -> nicotinamide adenine dinucleotide phosphate + heptanoyl-acp  (cytosol)
   Genes: Fasn

694. Fatty-Acid Synthase
   proton + malonyl-[acyl-carrier protein] + heptanoyl-acp -> co2 + acyl carrier protein + 3-oxononanoyl-acp  (cytosol)
   Genes: Fasn

695. Fatty-Acid Synthase
   proton + nicotinamide adenine dinucleotide phosphate - reduced + 3-oxononanoyl-acp -> nicotinamide adenine dinucleotide phosphate + 3-hydroxynonanoyl-acp  (cytosol)
   Genes: Fasn

696. Fatty-Acid Synthase
   3-hydroxynonanoyl-acp -> h2o + (2e)-nonenoyl-acp  (cytosol)
   Genes: Fasn

697. Fatty-Acid Synthase
   proton + nicotinamide adenine dinucleotide phosphate - reduced + (2e)-nonenoyl-acp -> nicotinamide adenine dinucleotide phosphate + nonanoyl-acp  (cytosol)
   Genes: Fasn

698. Fatty-Acid Synthase
   proton + malonyl-[acyl-carrier protein] + nonanoyl-acp -> co2 + acyl carrier protein + 3-oxoundecanoyl-acp  (cytosol)
   Genes: Fasn

699. Fatty-Acid Synthase
   proton + nicotinamide adenine dinucleotide phosphate - reduced + 3-oxoundecanoyl-acp -> nicotinamide adenine dinucleotide phosphate + 3-hydroxyundecanoyl-acp  (cytosol)
   Genes: Fasn

700. Fatty-Acid Synthase
   3-hydroxyundecanoyl-acp -> h2o + (2e)-undecenoyl-acp  (cytosol)
   Genes: Fasn

701. Fatty-Acid Synthase
   proton + nicotinamide adenine dinucleotide phosphate - reduced + (2e)-undecenoyl-acp -> nicotinamide adenine dinucleotide phosphate + undecanoyl-acp  (cytosol)
   Genes: Fasn

702. Fatty-Acid Synthase
   proton + malonyl-[acyl-carrier protein] + undecanoyl-acp -> co2 + acyl carrier protein + 3-oxotridecanoyl-acp  (cytosol)
   Genes: Fasn

703. Fatty-Acid Synthase
   proton + nicotinamide adenine dinucleotide phosphate - reduced + 3-oxotridecanoyl-acp -> nicotinamide adenine dinucleotide phosphate + 3-hydroxytridecanoyl-acp  (cytosol)
   Genes: Fasn

704. Fatty-Acid Synthase
   3-hydroxytridecanoyl-acp -> h2o + (2e)-tridecenoyl-acp  (cytosol)
   Genes: Fasn

705. Fatty-Acid Synthase
   proton + nicotinamide adenine dinucleotide phosphate - reduced + (2e)-tridecenoyl-acp -> nicotinamide adenine dinucleotide phosphate + tridecanoyl-acp  (cytosol)
   Genes: Fasn

706. Oleoyl-[Acyl-Carrier-Protein] Hydrolase
   h2o + tridecanoyl-acp -> tridecanoic acid + acyl carrier protein  (cytosol)
   Genes: Olah or Fasn

707. Fatty-Acid Synthase
   proton + malonyl-[acyl-carrier protein] + tridecanoyl-acp -> co2 + acyl carrier protein + 3-oxopentadecanoyl-acp  (cytosol)
   Genes: Fasn

708. Fatty-Acid Synthase
   proton + nicotinamide adenine dinucleotide phosphate - reduced + 3-oxopentadecanoyl-acp -> nicotinamide adenine dinucleotide phosphate + 3-hydroxypentadecanoyl-acp  (cytosol)
   Genes: Fasn

709. Fatty-Acid Synthase
   3-hydroxypentadecanoyl-acp -> h2o + (2e)-pentadecenoyl-acp  (cytosol)
   Genes: Fasn

710. Fatty-Acid Synthase
   proton + nicotinamide adenine dinucleotide phosphate - reduced + (2e)-pentadecenoyl-acp -> nicotinamide adenine dinucleotide phosphate + pentadecanoyl-acp  (cytosol)
   Genes: Fasn

711. Oleoyl-[Acyl-Carrier-Protein] Hydrolase
   h2o + pentadecanoyl-acp -> pentadecanoate c150 c15h29o2 + acyl carrier protein  (cytosol)
   Genes: Olah or Fasn

712. fatty-acid--CoA ligase
   atp c10h12n5o13p3 + coenzyme a + pentadecanoate c150 c15h29o2 -> amp c10h12n5o7p + diphosphate + pentadecanoyl coenzyme a  (cytosol)
   Genes: Acsl3

713. Palmitoyl Coenzyme A Hydrolase
   h2o + pentadecanoyl coenzyme a -> proton + coenzyme a + pentadecanoate c150 c15h29o2  (cytosol)
   Genes: LOC100753222 or LOC100753824 or Acot7 or Baat or LOC100756541 or Them5 or Them4 or LOC100772859 or LOC100773433 or LOC118238884

714. Fatty-Acid Synthase
   proton + malonyl-[acyl-carrier protein] + pentadecanoyl-acp -> co2 + acyl carrier protein + 3-oxoheptadecanoyl-acp  (cytosol)
   Genes: Fasn

715. Fatty-Acid Synthase
   proton + nicotinamide adenine dinucleotide phosphate - reduced + 3-oxoheptadecanoyl-acp -> nicotinamide adenine dinucleotide phosphate + 3-hydroxyheptadecanoyl-acp  (cytosol)
   Genes: Fasn

716. Fatty-Acid Synthase
   3-hydroxyheptadecanoyl-acp -> h2o + (2e)-heptadecenoyl-acp  (cytosol)
   Genes: Fasn

717. Fatty-Acid Synthase
   proton + nicotinamide adenine dinucleotide phosphate - reduced + (2e)-heptadecenoyl-acp -> nicotinamide adenine dinucleotide phosphate + heptadecanoyl-acp  (cytosol)
   Genes: Fasn

718. Oleoyl-[Acyl-Carrier-Protein] Hydrolase
   h2o + heptadecanoyl-acp -> heptadecanoate c170 c17h33o2 + acyl carrier protein  (cytosol)
   Genes: Olah or Fasn

719. fatty-acid--CoA ligase
   atp c10h12n5o13p3 + coenzyme a + heptadecanoate c170 c17h33o2 -> amp c10h12n5o7p + diphosphate + heptadecanoyl coa  (cytosol)
   Genes: Acsl1 or Acsl3 or Acsbg1 or Acsl4 or Acsl6 or LOC100772169 or Acsbg2 or Acsl5 or LOC100773414 or Slc27a3

720. Palmitoyl Coenzyme A Hydrolase
   h2o + heptadecanoyl coa -> proton + coenzyme a + heptadecanoate c170 c17h33o2  (cytosol)
   Genes: LOC100753222 or LOC100753824 or Acot7 or Baat or LOC100756541 or Them5 or Them4 or LOC100772859 or LOC100773433 or LOC118238884

721. RE3103
   proton + gamma-linolenoyl-coa + malonyl coa c24h33n7o19p3s -> co2 + coenzyme a + 3-oxo-dihomo-gama-linolenoyl-coa  (cytosol)
   Genes: Elovl4 or LOC100763438 or Elovl5 or Elovl2

722. RE3165
   proton + dihomo-gamma-linolenyl coenzyme a + malonyl coa c24h33n7o19p3s -> co2 + coenzyme a + 3-oxo-docosa-cis,cis,cis-10,13,16-trienoyl-coa  (cytosol)
   Genes: Elovl4 or LOC100763438 or Elovl5 or Elovl2

723. RE3166
   proton + nicotinamide adenine dinucleotide phosphate - reduced + 3-oxo-docosa-cis,cis,cis-10,13,16-trienoyl-coa <-> nicotinamide adenine dinucleotide phosphate + 3(s)-hydroxy-10,13,16-all-cis-docosatrienoyl-coa  (cytosol)

724. RE3167
   3(s)-hydroxy-10,13,16-all-cis-docosatrienoyl-coa <-> h2o + trans,cis,cis,cis-2,10,13,16-docosatetraenoyl-coa  (cytosol)

725. RE3168
   proton + nicotinamide adenine dinucleotide phosphate - reduced + trans,cis,cis,cis-2,10,13,16-docosatetraenoyl-coa <-> nicotinamide adenine dinucleotide phosphate + cis,cis,cis-10,13,16-docosatrienoyl-coa  (cytosol)

726. Long-Chain-Fatty-Acid Coenzyme A Ligase
   atp c10h12n5o13p3 + coenzyme a + 10z,13z,16z-docosatriynoic acid <-> amp c10h12n5o7p + diphosphate + cis,cis,cis-10,13,16-docosatrienoyl-coa  (cytosol)
   Genes: Acsl4 or Acsbg1 or Acsl3 or Acsbg2 or Slc27a2 or Acsl1 or Acsl6 or Acsl5

727. Palmitoyl Coenzyme A Hydrolase
   h2o + cis,cis,cis-10,13,16-docosatrienoyl-coa -> proton + coenzyme a + 10z,13z,16z-docosatriynoic acid  (cytosol)
   Genes: LOC100753222 or LOC100753824 or Acot7 or Baat or LOC100756541 or Them5 or Them4 or LOC100772859 or LOC100773433 or LOC118238884

728. RE3174
   proton + malonyl coa c24h33n7o19p3s + all-cis-10,13,16,19-docosatetraenoyl-coa -> co2 + coenzyme a + 3-oxo-tetracosa-12,15,18,21-all-cis-tetraenoyl-coa  (cytosol)
   Genes: Elovl4 or LOC100763438 or Elovl5 or Elovl2

729. GapFill-R03778
   acetyl-coa + octenoyl coenzyme a <-> coenzyme a + 3-oxodecanoyl-coa  (cytosol)
   Genes: Hadhb or Scp2

730. GapFill-R04743
   nicotinamide adenine dinucleotide + (s)-3-hydroxydecanoyl-coa <-> proton + nicotinamide adenine dinucleotide - reduced + 3-oxodecanoyl-coa  (cytosol)
   Genes: Ehhadh or Hadha or Hadh

731. acyl-CoA dehydrogenase (n-9,C18:1)
   flavin adenine dinucleotide oxidized + 9-octadecenoyl-coa; cis-9-octadecenoyl-coa -> flavin adenine dinucleotide reduced + (2E,9Z)-octadecadienoyl-CoA(4-)  (mitochondrion)
   Genes: Acadl or Acadvl or Acad9

732. acyl-CoA dehydrogenase (n-3,C18:3)
   flavin adenine dinucleotide oxidized -> flavin adenine dinucleotide reduced  (mitochondrion)
   Genes: Acadl or Acadvl or Acad9

733. acyl-CoA oxidase (n-3,C20:4)
   o2 + eicosatetranoyl-coa; (8z,11z,14z,17z)-eicosatetraenoyl-coa -> hydrogen peroxide + eicosa-2e,8z,11z,14z,17z-pentaenoyl-coa  (peroxisome)
   Genes: Acox1

734. 3-hydroxyacyl-CoA dehydratase (n-3,C20:4)
   h2o + eicosa-2e,8z,11z,14z,17z-pentaenoyl-coa <-> 3(s)-hydroxy-all-cis-8,11,14,17-eicosatetraenoyl-coa  (peroxisome)
   Genes: Hsd17b4 or Ehhadh

735. 3-hydroxyacyl-CoA dehydrogenase (n-3,C20:4)
   nicotinamide adenine dinucleotide + 3(s)-hydroxy-all-cis-8,11,14,17-eicosatetraenoyl-coa -> proton + nicotinamide adenine dinucleotide - reduced + 3-oxo-eicosa-8,11,14,17-all-cis-tetraenoyl-coa  (peroxisome)
   Genes: Hsd17b4 or Ehhadh

736. acetyl-CoA C-acyltransferase (n-3,C20:4)
   coenzyme a + 3-oxo-eicosa-8,11,14,17-all-cis-tetraenoyl-coa -> acetyl-coa + stearidonyl coenzyme a  (peroxisome)
   Genes: LOC100754813 or LOC100753943

737. acyl-CoA dehydrogenase (n-3,C22:5)
   clupanodonyl coa + flavin adenine dinucleotide oxidized -> flavin adenine dinucleotide reduced + 2-trans-7,10,13,16,19-all-cis-docosahexaenoyl-coa  (peroxisome)
   Genes: Acox1

738. 3-hydroxyacyl-CoA dehydratase (n-3,C22:5)
   h2o + 2-trans-7,10,13,16,19-all-cis-docosahexaenoyl-coa <-> 3(s)-hydroxy-docosa-7,10,13,16,19-all-cis-pentaenoyl-coa  (peroxisome)
   Genes: Hsd17b4 or Ehhadh

739. 3-hydroxyacyl-CoA dehydrogenase (n-3,C22:5)
   nicotinamide adenine dinucleotide + 3(s)-hydroxy-docosa-7,10,13,16,19-all-cis-pentaenoyl-coa -> proton + nicotinamide adenine dinucleotide - reduced + 3-oxo-docosa-7,10,13,16,19-all-cis-pentaenoyl-coa  (peroxisome)
   Genes: Hsd17b4 or Ehhadh

740. acetyl-CoA C-acyltransferase (n-3,C22:5)
   coenzyme a + 3-oxo-docosa-7,10,13,16,19-all-cis-pentaenoyl-coa -> acetyl-coa + timnodonyl coenzyme a  (peroxisome)
   Genes: LOC100754813 or LOC100753943

741. acyl-CoA oxidase (n-6,C24:4)
   o2 + tetracosatetraenoyl coenzyme a -> hydrogen peroxide + 2-trans-9,12,15,18-all-cis-tetracosapentaenoyl-coa  (peroxisome)
   Genes: Acox1

742. 3-hydroxyacyl-CoA dehydratase (n-6,C24:4)
   h2o + 2-trans-9,12,15,18-all-cis-tetracosapentaenoyl-coa <-> 3(s)-hydroxy-tetracosa-12,15,18,21-all-cis-tetraenoyl-coa  (peroxisome)
   Genes: Hsd17b4 or Ehhadh

743. 3-hydroxyacyl-CoA dehydrogenase (n-6,C24:4)
   nicotinamide adenine dinucleotide + 3(s)-hydroxy-tetracosa-12,15,18,21-all-cis-tetraenoyl-coa -> proton + nicotinamide adenine dinucleotide - reduced + 3-oxo-tetracosa-9,12,15,18-all-cis-tetraenoyl-coa  (peroxisome)
   Genes: Hsd17b4 or Ehhadh

744. acetyl-CoA C-acyltransferase (n-6,C24:4)
   coenzyme a + 3-oxo-tetracosa-9,12,15,18-all-cis-tetraenoyl-coa -> acetyl-coa + adrenyl coenzyme a  (peroxisome)
   Genes: LOC100754813 or LOC100753943

745. acyl-CoA oxidase (n-6,C24:5)
   o2 + tetracosapentaenoyl coenzyme a, n-6 -> hydrogen peroxide + (6Z,9Z,12Z,15Z)-tetracosahexaenoyl-CoA  (peroxisome)
   Genes: Acox1

746. 3-hydroxyacyl-CoA dehydratase (n-6,C24:5)
   h2o + (6Z,9Z,12Z,15Z)-tetracosahexaenoyl-CoA <-> (S)-3-hydroxy-(6Z,9Z,12Z,15Z,18Z)-tetracosapentaenoyl-CoA  (peroxisome)
   Genes: Hsd17b4 or Ehhadh

747. 3-hydroxyacyl-CoA dehydrogenase (n-6,C24:5)
   nicotinamide adenine dinucleotide + (S)-3-hydroxy-(6Z,9Z,12Z,15Z,18Z)-tetracosapentaenoyl-CoA -> proton + nicotinamide adenine dinucleotide - reduced + (6Z,9Z,12Z,15Z,18Z)-3-oxotetracosapentaenoyl-CoA(4-)  (peroxisome)
   Genes: Hsd17b4 or Ehhadh

748. acetyl-CoA C-acyltransferase (n-6,C24:5)
   coenzyme a + (6Z,9Z,12Z,15Z,18Z)-3-oxotetracosapentaenoyl-CoA(4-) -> acetyl-coa + docosa-4,7,10,13,16-pentaenoyl coenzyme a  (peroxisome)
   Genes: LOC100754813 or LOC100753943

749. acyl-CoA oxidase (n-3,C24:6)
   o2 + tetracosahexaenoyl coenzyme a -> hydrogen peroxide + coa molecule that has a modified version of the same 24-carbon fatty acid, with a hydroxyl group added at the third carbon position  (peroxisome)
   Genes: Acox1

750. 3-hydroxyacyl-CoA dehydratase (n-3,C24:6)
   h2o + coa molecule that has a modified version of the same 24-carbon fatty acid, with a hydroxyl group added at the third carbon position <-> (3s)-hydroxy-tetracosa-6,9,12,15,18,21-all-cis-hexaenoyl coenzyme a  (peroxisome)
   Genes: Hsd17b4 or Ehhadh

751. 3-hydroxyacyl-CoA dehydrogenase (n-3,C24:6)
   nicotinamide adenine dinucleotide + (3s)-hydroxy-tetracosa-6,9,12,15,18,21-all-cis-hexaenoyl coenzyme a -> proton + nicotinamide adenine dinucleotide - reduced + 3-oxo-(6Z,9Z,12Z,15Z,18Z,21Z)-tetracosahexaenoyl-CoA  (peroxisome)
   Genes: Hsd17b4 or Ehhadh

752. acetyl-CoA C-acyltransferase (n-3,C24:6)
   coenzyme a + 3-oxo-(6Z,9Z,12Z,15Z,18Z,21Z)-tetracosahexaenoyl-CoA -> acetyl-coa + cervonyl coenzyme a  (peroxisome)
   Genes: LOC100754813 or LOC100753943

753. acyl-CoA oxidase (n-3,C22:6)
   o2 + cervonyl coenzyme a -> hydrogen peroxide + (2E,4Z,7Z,10Z,13Z,16Z,19Z)-docosaheptaenoyl-coenzyme A  (peroxisome)
   Genes: Acox1

754. 3-hydroxyacyl-CoA dehydratase (n-3,C22:6)
   h2o + (2E,4Z,7Z,10Z,13Z,16Z,19Z)-docosaheptaenoyl-coenzyme A <-> 3(s)-hydroxy-docosa-7,10,13,16-all-cis-tetraenoyl-coa  (peroxisome)
   Genes: Hsd17b4 or Ehhadh

755. 3-hydroxyacyl-CoA dehydrogenase (n-3,C22:6)
   nicotinamide adenine dinucleotide + 3(s)-hydroxy-docosa-7,10,13,16-all-cis-tetraenoyl-coa -> proton + nicotinamide adenine dinucleotide - reduced + (7Z,10Z,13Z,16Z)-3-oxodocosatetraenoyl-CoA(4-)  (peroxisome)
   Genes: Hsd17b4 or Ehhadh

756. acetyl-CoA C-acyltransferase (n-3,C22:6)
   coenzyme a + (7Z,10Z,13Z,16Z)-3-oxodocosatetraenoyl-CoA(4-) -> acetyl-coa + timnodonyl coenzyme a  (peroxisome)
   Genes: LOC100754813 or LOC100753943

757. acyl-CoA oxidase (n-C26:0)
   o2 + hexacosanoyl coa n c260coa c47h82n7o17p3s -> hydrogen peroxide + trans-2,3-dehydrohexacosanoyl-coa  (peroxisome)
   Genes: Acox1

758. 3-hydroxyacyl-CoA dehydratase (n-C26:0)
   h2o + trans-2,3-dehydrohexacosanoyl-coa <-> 3-hydroxyhexacosanoyl coa  (peroxisome)
   Genes: Hsd17b4 or Ehhadh

759. acetyl-CoA C-acyltransferase (n-C26:0)
   coenzyme a + 3-hydroxyhexacosanoyl coa -> acetyl-coa + Lignoceroyl coenzyme A  (peroxisome)
   Genes: LOC100754813 or LOC100753943

760. acyl-CoA oxidase (n-C24:0)
   o2 + Lignoceroyl coenzyme A -> hydrogen peroxide + (2e)-tetracosenoyl-coa  (peroxisome)
   Genes: Acox1

761. 3-hydroxyacyl-CoA dehydratase (n-C24:0)
   h2o + (2e)-tetracosenoyl-coa <-> 3-hydroxytetracosanoyl-coa  (peroxisome)
   Genes: Hsd17b4 or Ehhadh

762. 3-hydroxyacyl-CoA dehydrogenase (n-C24:0)
   nicotinamide adenine dinucleotide + 3-hydroxytetracosanoyl-coa -> proton + nicotinamide adenine dinucleotide - reduced + 3-oxotetracosanoyl-coa  (peroxisome)
   Genes: Hsd17b4 or Ehhadh

763. acetyl-CoA C-acyltransferase (n-C24:0)
   coenzyme a + 3-oxotetracosanoyl-coa -> acetyl-coa + docosanoyl coenzyme a  (peroxisome)
   Genes: LOC100754813 or LOC100753943

764. acyl-CoA oxidase (n-C22:0)
   o2 + docosanoyl coenzyme a -> hydrogen peroxide + (2e)-docosenoyl coenzyme a  (peroxisome)
   Genes: Acox1

765. 3-hydroxyacyl-CoA dehydratase (n-C22:0)
   h2o + (2e)-docosenoyl coenzyme a <-> 3-hydroxydocosanoyl-coa (4-)  (peroxisome)
   Genes: Hsd17b4 or Ehhadh

766. 3-hydroxyacyl-CoA dehydrogenase (n-C22:0)
   nicotinamide adenine dinucleotide + 3-hydroxydocosanoyl-coa (4-) -> proton + nicotinamide adenine dinucleotide - reduced + 3-oxodocosanoyl-coa(4-)  (peroxisome)
   Genes: Hsd17b4 or Ehhadh

767. acetyl-CoA C-acyltransferase (n-C22:0)
   coenzyme a + 3-oxodocosanoyl-coa(4-) -> acetyl-coa + arachidyl coenzyme a  (peroxisome)
   Genes: LOC100754813 or LOC100753943

768. acyl-CoA oxidase (n-C20:0)
   o2 + arachidyl coenzyme a -> hydrogen peroxide + trans-2-icosenoyl-CoA(4-)  (peroxisome)
   Genes: Acox1

769. 3-hydroxyacyl-CoA dehydratase (n-C20:0)
   h2o + trans-2-icosenoyl-CoA(4-) <-> 3-hydroxyeicosanoyl-coa (4-)  (peroxisome)
   Genes: Hsd17b4 or Ehhadh

770. 3-hydroxyacyl-CoA dehydrogenase (n-C20:0)
   nicotinamide adenine dinucleotide + 3-hydroxyeicosanoyl-coa (4-) -> proton + nicotinamide adenine dinucleotide - reduced + 3-oxoicosanoyl-coa(4-)  (peroxisome)
   Genes: Hsd17b4 or Ehhadh